One subsystem of AGORA2 Enterococcus faecalis TX0411, a genome-scale metabolic model of Enterococcus faecalis TX0411, version 2.01: 175 reactions and 62 genes (part 1 of 2).

- 14-methyl-hexa-decanoyl-ACP + CoA ⇌ acyl carrier protein + fa12coa,Anteiso-C17:0 CoA Anteisoheptadecanoyl-CoA in the cytosol. 14-methyl-hexa-decanoyl-ACP[acyl-carrier-protein] transferase (EC 2.3.1.180), encoded by WP_002356280.1 or HMPREF9509_RS04425. MetaNetX MNXR53361.
- 2-methylbutanoyl-CoA(4-) + acyl carrier protein ⇌ 2-methylbutanoyl-ACP,2-methylbutyryl-ACP + CoA in the cytosol. 2-methylbutanoyl-CoA[acyl-carrier-protein] transferase (EC 2.3.1.180), encoded by WP_002356280.1 or HMPREF9509_RS04425. MetaNetX MNXR53357.
- 12-methyl-tetra-decanoyl-ACP + CoA ⇌ acyl carrier protein + fa4coa,Anteiso-C15:0 CoA Anteisopentadecanoyl-CoA in the cytosol. 12-methyl-tetra-decanoyl-ACP[acyl-carrier-protein] transferase (EC 2.3.1.180), encoded by HMPREF9509_RS04425 or WP_002356280.1. MetaNetX MNXR53360.
- acyl carrier protein + isobutyryl-CoA(4-) ⇌ 2-methylpropionyl-ACP,isobutyryl-ACP + CoA in the cytosol. 2-methylpropionyl-CoA[acyl-carrier-protein] transferase (EC 2.3.1.180), encoded by HMPREF9509_RS04425 or WP_002356280.1. MetaNetX MNXR53359.
- 14-methyl-pentadecanoyl-ACP + CoA ⇌ acyl carrier protein + fa6coa,Iso-C16:0 CoA Isohexadecanoyl-CoA in the cytosol. 14-methyl-pentadecanoyl-ACP[acyl-carrier-protein] transferase (EC 2.3.1.180), encoded by HMPREF9509_RS04425 or WP_002356280.1. MetaNetX MNXR53365.
- 15-methyl-hexa-decanoyl-ACP + CoA ⇌ acyl carrier protein + fa11coa, Iso-C17:0 CoA Isoheptadecanoyl-CoA in the cytosol. 15-methyl-hexa-decanoyl-ACP[acyl-carrier-protein] transferase (EC 2.3.1.180), encoded by WP_002356280.1 or HMPREF9509_RS04425. MetaNetX MNXR53363.
- 13-methyl-tetra-decanoyl-ACP + CoA ⇌ acyl carrier protein + fa3coa,Iso-C15:0 CoA Isopentadecanoyl-CoA in the cytosol. 13-methyl-tetra-decanoyl-ACP[acyl-carrier-protein] transferase (EC 2.3.1.180), encoded by WP_002356280.1 or HMPREF9509_RS04425. MetaNetX MNXR53362.
- 12-methyl-tridecanoyl-ACP + CoA ⇌ acyl carrier protein + fa1coa,Iso-C14:0 CoA Isotetradecanoyl-CoA in the cytosol. 12-methyl-tridecanoyl-ACP[acyl-carrier-protein] transferase (EC 2.3.1.180), encoded by HMPREF9509_RS04425 or WP_002356280.1. MetaNetX MNXR53364.
- acyl carrier protein + Isovaleryl-CoA ⇌ 3-methylbutanoyl-ACP,isovaleryl-ACP + CoA in the cytosol. 3-methylbutanoyl-CoA[acyl-carrier-protein] transferase (EC 2.3.1.180), encoded by HMPREF9509_RS04425 or WP_002356280.1. MetaNetX MNXR53358.
- CoA + Palmitoyl-ACP (n-C16:0ACP) ⇌ acyl carrier protein + Palmitoyl-CoA (n-C16:0CoA) in the cytosol. hexadecanoyl-ACP[acyl-carrier-protein] transferase (EC 2.3.1.180), encoded by HMPREF9509_RS04425 or WP_002356280.1. MetaNetX MNXR78083.
- CoA + Octadecanoyl-ACP (n-C18:0ACP) ⇌ acyl carrier protein + Stearoyl-CoA (n-C18:0CoA) in the cytosol. stearyl-ACP[acyl-carrier-protein] transferase (EC 2.3.1.180), encoded by WP_002356280.1 or HMPREF9509_RS04425. MetaNetX MNXR53368.
- CoA + Myristoyl-ACP (n-C14:0ACP) ⇌ acyl carrier protein + Tetradecanoyl-CoA (n-C14:0CoA) in the cytosol. tetradecanoyl-ACP[acyl-carrier-protein] transferase (EC 2.3.1.180), encoded by WP_002356280.1 or HMPREF9509_RS04425. MetaNetX MNXR53366.
- 1-tetradecanoyl-sn-glycerol 3-phosphate + Tetradecanoyl-CoA (n-C14:0CoA) → CoA + 1,2-ditetradecanoyl-sn-glycerol 3-phosphate in the cytosol. myristoyl-1-acylglycerol-3-phosphate O-acyltransferase (EC 2.3.1.51), encoded by HMPREF9509_RS06720 or WP_002356461.1. MetaNetX MNXR94333.
- CTP + H+ + 1,2-ditetradecanoyl-sn-glycerol 3-phosphate → CDP-1,2-ditetradecanoylglycerol + Diphosphate in the cytosol. CDP-diacylglycerol synthetase (n-C14:0) (EC 2.7.7.41), encoded by HMPREF9509_RS07470 or WP_002359680.1. MetaNetX MNXR82152.
- CDP-1,2-ditetradecanoylglycerol + Glycerol 3-phosphate → CMP + H+ + Phosphatidylglycerophosphate (ditetradecanoyl, n-C14:0) in the cytosol. Phosphatidylglycerol synthase (n-C14:0) (EC 2.7.8.5), encoded by WP_002365382.1 or HMPREF9509_RS15710. MetaNetX MNXR69693.
- H2O + Phosphatidylglycerophosphate (ditetradecanoyl, n-C14:0) → Phosphatidylglycerol (ditetradecanoyl, n-C14:0) + phosphate in the cytosol. phosphatidylglycerol phosphate phosphatase (n-C14:0) (EC 3.1.3.27), encoded by WP_002355457.1. MetaNetX MNXR94243.
- 2 Phosphatidylglycerol (ditetradecanoyl, n-C14:0) ⇌ cardiolipin (tetratetradecanoyl, n-C14:0) + Glycerol in the cytosol. myristoyl-cardiolipin synthase (EC 2.7.8.-), encoded by HMPREF9509_RS14660 or HMPREF9509_RS04840. MetaNetX MNXR94338.
- 2 Phosphatidylglycerol (dihexadecanoyl, n-C16:0) ⇌ cardiolipin (tetrahexadecanoyl, n-C16:0) + Glycerol in the cytosol. palmitoyl-cardiolipin synthase (EC 2.7.8.-), encoded by HMPREF9509_RS04840 or HMPREF9509_RS14660. MetaNetX MNXR80553.
- 2 Phosphatidylglycerol (dioctadecanoyl, n-C18:0) ⇌ cardiolipin (tetraoctadecanoyl, n-C18:0) + Glycerol in the cytosol. stearoyl-cardiolipin synthase (EC 2.7.8.-), encoded by HMPREF9509_RS04840 or HMPREF9509_RS14660. MetaNetX MNXR80555.
- 2 Phosphatidylglycerol (12-methyl-tetradecanoyl, anteiso-C15) ⇌ cardiolipin (12-methyl-tetradecanoyl, anteiso-C15) + Glycerol in the cytosol. anteisopentadecanoyl-cardiolipin synthase (EC 2.7.8.-), encoded by HMPREF9509_RS04840 or HMPREF9509_RS14660. MetaNetX MNXR80560.
- 2 Phosphatidylglycerol (14-methyl-hexadecanoyl, anteiso-C17) ⇌ cardiolipin (14-methyl-hexadecanoyl, anteiso-C17) + Glycerol in the cytosol. anteisoheptadecanoyl-cardiolipin synthase (EC 2.7.8.-), encoded by HMPREF9509_RS04840 or HMPREF9509_RS14660. MetaNetX MNXR80557.
- 2 Phosphatidylglycerol (12-methyltridecanoyl, iso-C14) ⇌ cardiolipin (12-methyl-tridecanoyl, iso-C14) + Glycerol in the cytosol. isotetradecanoyl-cardiolipin synthase (EC 2.7.8.-), encoded by HMPREF9509_RS04840 or HMPREF9509_RS14660. MetaNetX MNXR80558.
- 2 Phosphatidylglycerol (13-methyltetradecanoyl, iso-C15) ⇌ cardiolipin (13-methyl-tetradecanoyl, iso-C15) + Glycerol in the cytosol. isopentadecanoyl-cardiolipin synthase (EC 2.7.8.-), encoded by HMPREF9509_RS04840 or HMPREF9509_RS14660. MetaNetX MNXR80559.
- 2 Phosphatidylglycerol (14-methylpentadecanoyl, iso-C16) ⇌ cardiolipin (14-methyl-pentadecanoyl, iso-C16) + Glycerol in the cytosol. isohexadecanoyl-cardiolipin synthase (EC 2.7.8.-), encoded by HMPREF9509_RS14660 or HMPREF9509_RS04840. MetaNetX MNXR80561.
- 2 Phosphatidylglycerol (15-methyl-hexadecanoyl, iso-C17) ⇌ cardiolipin (15-methyl-hexadecanoyl, iso-C17) + Glycerol in the cytosol. isoheptadecanoyl-cardiolipin synthase (EC 2.7.8.-), encoded by HMPREF9509_RS14660 or HMPREF9509_RS04840. MetaNetX MNXR80556.
- Glycerol + NAD+ → glycerone + H+ + NADH in the cytosol. Glycerol dehydrogenase (EC 1.1.1.6), encoded by (WP_002363858.1 or HMPREF9509_RS11805 or HMPREF9509_RS15680 or HMPREF9509_RS09715 or WP_002385042.1) or (HMPREF9509_RS11805 or WP_002363858.1 or WP_002385042.1 or HMPREF9509_RS09715 or HMPREF9509_RS15680). MetaNetX MNXR69172.
- ATP + Glycerol → ADP + Glycerol 3-phosphate + H+ in the cytosol. Glycerol Kinase (EC 2.7.1.30), encoded by HMPREF9509_RS18400 or WP_002357138.1. Rhea 21647; KEGG R00847; MetaNetX MNXR100348.
- Dodecanoyl-ACP (n-C12:0ACP) + Glycerol 3-phosphate → 1-acyl-sn-glycerol 3-phosphate(2-) + acyl carrier protein in the cytosol. glycerol-3-phosphate acyltransferase (C12:0) (EC 2.3.1.15), encoded by WP_002360243.1 or (HMPREF9509_RS15545 and HMPREF9509_RS14505). MetaNetX MNXR55513.
- 1-acyl-sn-glycerol 3-phosphate(2-) + Dodecanoyl-ACP (n-C12:0ACP) → acyl carrier protein + 1,2-didodecanoyl-sn-glycerol 3-phosphate in the cytosol. 1-tetradecanoyl-sn-glycerol 3-phosphate O-acyltransferase (n-C12:0) (EC 2.3.1.51), encoded by HMPREF9509_RS06720 or WP_002356461.1. MetaNetX MNXR68311.
- CTP + H+ + 1,2-didodecanoyl-sn-glycerol 3-phosphate → CDP-1,2-didodecanoylglycerol + Diphosphate in the cytosol. CDP-diacylglycerol synthetase (n-C12:0) (EC 2.7.7.41), encoded by WP_002359680.1 or HMPREF9509_RS07470. MetaNetX MNXR68647.
- CDP-1,2-didodecanoylglycerol + Glycerol 3-phosphate → CMP + H+ + Phosphatidylglycerophosphate (didodecanoyl, n-C12:0) in the cytosol. Phosphatidylglycerol synthase (n-C12:0) (EC 2.7.8.5), encoded by WP_002365382.1 or HMPREF9509_RS15710. MetaNetX MNXR69692.
- H2O + Phosphatidylglycerophosphate (didodecanoyl, n-C12:0) → Phosphatidylglycerol (didodecanoyl, n-C12:0) + phosphate in the cytosol. phosphatidylglycerol phosphate phosphatase (n-C14:0) (EC 3.1.3.27), encoded by WP_002355457.1. MetaNetX MNXR69680.
- 1-acyl-sn-glycerol 3-phosphate(2-) + H2O → laurate + Glycerol 3-phosphate + H+ in the cytosol. Lysophospholipase L1 (2-acylglycerophosphotidate, n-C12:0) (EC 3.1.1.5), encoded by WP_002355392.1 or HMPREF9509_RS12840 or HMPREF9509_RS08865. MetaNetX MNXR3269.
- Glycerol 3-phosphate + Myristoyl-ACP (n-C14:0ACP) → 1-tetradecanoyl-sn-glycerol 3-phosphate + acyl carrier protein in the cytosol. glycerol-3-phosphate acyltransferase (C14:0) (EC 2.3.1.15), encoded by WP_002360243.1 or (HMPREF9509_RS15545 and HMPREF9509_RS14505). MetaNetX MNXR69065.
- 1-tetradecanoyl-sn-glycerol 3-phosphate + Myristoyl-ACP (n-C14:0ACP) → acyl carrier protein + 1,2-ditetradecanoyl-sn-glycerol 3-phosphate in the cytosol. 1-tetradecanoyl-sn-glycerol 3-phosphate O-acyltransferase (n-C14:0) (EC 2.3.1.51), encoded by HMPREF9509_RS06720 or WP_002356461.1. MetaNetX MNXR81582.
- 1-tetradecanoyl-sn-glycerol 3-phosphate + H2O → Glycerol 3-phosphate + H+ + tetradecanoate (n-C14:0) in the cytosol. Lysophospholipase L1 (2-acylglycerophosphotidate, n-C14:0) (EC 3.1.1.5), encoded by HMPREF9509_RS08865 or HMPREF9509_RS12840 or WP_002355392.1. MetaNetX MNXR3270.
- Glycerol 3-phosphate + cis-tetradec-7-enoyl-[acyl-carrier protein] (n-C14:1) → 1-tetradec-7-enoyl-sn-glycerol 3-phosphate + acyl carrier protein in the cytosol. glycerol-3-phosphate acyltransferase (C14:1) (EC 2.3.1.15), encoded by WP_002360243.1 or (HMPREF9509_RS14505 and HMPREF9509_RS15545). MetaNetX MNXR69066.
- 1-tetradec-7-enoyl-sn-glycerol 3-phosphate + cis-tetradec-7-enoyl-[acyl-carrier protein] (n-C14:1) → acyl carrier protein + 1,2-ditetradec-7-enoyl-sn-glycerol 3-phosphate in the cytosol. 1-tetradec-7-enoyl-sn-glycerol 3-phosphate O-acyltransferase (n-C14:1) (EC 2.3.1.51), encoded by WP_002356461.1 or HMPREF9509_RS06720. MetaNetX MNXR68313.
- CTP + H+ + 1,2-ditetradec-7-enoyl-sn-glycerol 3-phosphate → CDP-1,2-ditetradec-7-enoylglycerol + Diphosphate in the cytosol. CDP-diacylglycerol synthetase (n-C14:1) (EC 2.7.7.41), encoded by HMPREF9509_RS07470 or WP_002359680.1. MetaNetX MNXR68649.
- CDP-1,2-ditetradec-7-enoylglycerol + Glycerol 3-phosphate → CMP + H+ + Phosphatidylglycerophosphate (ditetradec-7-enoyl, n-C14:1) in the cytosol. Phosphatidylglycerol synthase (n-C14:1) (EC 2.7.8.5), encoded by HMPREF9509_RS15710 or WP_002365382.1. MetaNetX MNXR69694.
- H2O + Phosphatidylglycerophosphate (ditetradec-7-enoyl, n-C14:1) → Phosphatidylglycerol (ditetradec-7-enoyl, n-C14:1) + phosphate in the cytosol. phosphatidylglycerol phosphate phosphatase (n-C14:1) (EC 3.1.3.27), encoded by WP_002355457.1. MetaNetX MNXR94244.
- 1-tetradec-7-enoyl-sn-glycerol 3-phosphate + H2O → Glycerol 3-phosphate + H+ + tetradecenoate (n-C14:1) in the cytosol. Lysophospholipase L1 (2-acylglycerophosphotidate, n-C14:1) (EC 3.1.1.5), encoded by HMPREF9509_RS12840 or WP_002355392.1 or HMPREF9509_RS08865. MetaNetX MNXR69333.
- Glycerol 3-phosphate + Palmitoyl-ACP (n-C16:0ACP) → 1-hexadecanoyl-sn-glycerol 3-phosphate + acyl carrier protein in the cytosol. glycerol-3-phosphate acyltransferase (C16:0) (EC 2.3.1.15), encoded by WP_002360243.1 or (HMPREF9509_RS14505 and HMPREF9509_RS15545). MetaNetX MNXR69067.
- 1-hexadecanoyl-sn-glycerol 3-phosphate + Palmitoyl-CoA (n-C16:0CoA) → CoA + 1,2-dihexadecanoyl-sn-glycerol 3-phosphate in the cytosol. palmitoyl-1-acylglycerol-3-phosphate O-acyltransferase (EC 2.3.1.51), encoded by HMPREF9509_RS06720 or WP_002356461.1. MetaNetX MNXR94332.
- CTP + H+ + 1,2-dihexadecanoyl-sn-glycerol 3-phosphate → CDP-1,2-dihexadecanoylglycerol + Diphosphate in the cytosol. CDP-diacylglycerol synthetase (n-C16:0) (EC 2.7.7.41), encoded by WP_002359680.1 or HMPREF9509_RS07470. MetaNetX MNXR82153.
- CDP-1,2-dihexadecanoylglycerol + Glycerol 3-phosphate → CMP + H+ + Phosphatidylglycerophosphate (dihexadecanoyl, n-C16:0) in the cytosol. Phosphatidylglycerol synthase (n-C16:0) (EC 2.7.8.5), encoded by HMPREF9509_RS15710 or WP_002365382.1. MetaNetX MNXR69695.
- H2O + Phosphatidylglycerophosphate (dihexadecanoyl, n-C16:0) → Phosphatidylglycerol (dihexadecanoyl, n-C16:0) + phosphate in the cytosol. phosphatidylglycerol phosphate phosphatase (n-C16:0) (EC 3.1.3.27), encoded by WP_002355457.1. MetaNetX MNXR69683.
- 1-hexadecanoyl-sn-glycerol 3-phosphate + Palmitoyl-ACP (n-C16:0ACP) → acyl carrier protein + 1,2-dihexadecanoyl-sn-glycerol 3-phosphate in the cytosol. 1-hexadecanoyl-sn-glycerol 3-phosphate O-acyltransferase (n-C16:0) (EC 2.3.1.51), encoded by WP_002356461.1 or HMPREF9509_RS06720. MetaNetX MNXR81583.
- 1-hexadecanoyl-sn-glycerol 3-phosphate + H2O → Glycerol 3-phosphate + H+ + Hexadecanoate (n-C16:0) in the cytosol. Lysophospholipase L1 (2-acylglycerophosphotidate, n-C16:0) (EC 3.1.1.5), encoded by HMPREF9509_RS08865 or WP_002355392.1 or HMPREF9509_RS12840. MetaNetX MNXR69334.
- Glycerol 3-phosphate + cis-hexadec-9-enoyl-[acyl-carrier protein] (n-C16:1) → 1-hexadec-9-enoyl-sn-glycerol 3-phosphate + acyl carrier protein in the cytosol. glycerol-3-phosphate acyltransferase (C16:1) (EC 2.3.1.15), encoded by WP_002360243.1 or (HMPREF9509_RS15545 and HMPREF9509_RS14505). MetaNetX MNXR82925.
- 1-hexadec-9-enoyl-sn-glycerol 3-phosphate + cis-hexadec-9-enoyl-[acyl-carrier protein] (n-C16:1) → acyl carrier protein + 1,2-dihexadec-9-enoyl-sn-glycerol 3-phosphate in the cytosol. 1-hexadec-7-enoyl-sn-glycerol 3-phosphate O-acyltransferase (n-C16:1) (EC 2.3.1.51), encoded by WP_002356461.1 or HMPREF9509_RS06720. MetaNetX MNXR81585.
- CTP + H+ + 1,2-dihexadec-9-enoyl-sn-glycerol 3-phosphate → CDP-1,2-dihexadec-9-enoylglycerol + Diphosphate in the cytosol. CDP-diacylglycerol synthetase (n-C16:1) (EC 2.7.7.41), encoded by WP_002359680.1 or HMPREF9509_RS07470. MetaNetX MNXR68652.
- CDP-1,2-dihexadec-9-enoylglycerol + Glycerol 3-phosphate → CMP + H+ + Phosphatidylglycerophosphate (dihexadec-9-enoyl, n-C16:1) in the cytosol. Phosphatidylglycerol synthase (n-C16:1) (EC 2.7.8.5), encoded by HMPREF9509_RS15710 or WP_002365382.1. MetaNetX MNXR69697.
- H2O + Phosphatidylglycerophosphate (dihexadec-9-enoyl, n-C16:1) → Phosphatidylglycerol (dihexadec-9-enoyl, n-C16:1) + phosphate in the cytosol. phosphatidylglycerol phosphate phosphatase (n-C16:1) (EC 3.1.3.27), encoded by WP_002355457.1. MetaNetX MNXR69685.
- 1-hexadec-9-enoyl-sn-glycerol 3-phosphate + H2O → Glycerol 3-phosphate + H+ + Hexadecenoate (n-C16:1) in the cytosol. Lysophospholipase L1 (2-acylglycerophosphotidate, n-C16:1) (EC 3.1.1.5), encoded by HMPREF9509_RS08865 or HMPREF9509_RS12840 or WP_002355392.1. MetaNetX MNXR80380.
- Glycerol 3-phosphate + Octadecanoyl-ACP (n-C18:0ACP) → 1-octadecanoyl-sn-glycerol 3-phosphate + acyl carrier protein in the cytosol. glycerol-3-phosphate acyltransferase (C18:0) (EC 2.3.1.15), encoded by WP_002360243.1 or (HMPREF9509_RS14505 and HMPREF9509_RS15545). MetaNetX MNXR82926.
- 1-octadecanoyl-sn-glycerol 3-phosphate + Stearoyl-CoA (n-C18:0CoA) → CoA + 1,2-dioctadecanoyl-sn-glycerol 3-phosphate in the cytosol. stearoyl-1-acylglycerol-3-phosphate O-acyltransferase (EC 2.3.1.51), encoded by HMPREF9509_RS06720 or WP_002356461.1. MetaNetX MNXR94334.
- CTP + H+ + 1,2-dioctadecanoyl-sn-glycerol 3-phosphate → CDP-1,2-dioctadecanoylglycerol + Diphosphate in the cytosol. CDP-diacylglycerol synthetase (n-C18:0) (EC 2.7.7.41), encoded by WP_002359680.1 or HMPREF9509_RS07470. MetaNetX MNXR82154.
- CDP-1,2-dioctadecanoylglycerol + Glycerol 3-phosphate → CMP + H+ + Phosphatidylglycerophosphate (dioctadecanoyl, n-C18:0) in the cytosol. Phosphatidylglycerol synthase (n-C18:0) (EC 2.7.8.5), encoded by HMPREF9509_RS15710 or WP_002365382.1. MetaNetX MNXR69698.
- H2O + Phosphatidylglycerophosphate (dioctadecanoyl, n-C18:0) → Phosphatidylglycerol (dioctadecanoyl, n-C18:0) + phosphate in the cytosol. phosphatidylglycerol phosphate phosphatase (n-C18:0) (EC 3.1.3.27), encoded by WP_002355457.1. MetaNetX MNXR69686.
- CDP-1,2-dioctadecanoylglycerol + L-serine → CMP + H+ + phosphatidylserine (dioctadecanoyl, n-C18:0) in the cytosol. Phosphatidylserine syntase (n-C18:0) (EC 2.7.8.8), no gene assigned. MetaNetX MNXR69817.
- H+ + phosphatidylserine (dioctadecanoyl, n-C18:0) → CO2 + phosphatidylethanolamine (dioctadecanoyl, n-C18:0) in the cytosol. Phosphatidylserine decarboxylase (n-C18:0) (EC 4.1.1.65), no gene assigned. MetaNetX MNXR69806.
- H2O + 1,2-dioctadecanoyl-sn-glycerol 3-phosphate → 1,2-Diacyl-sn-glycerol (dioctadecanoyl, n-C18:0) + phosphate in the cytosol. Phosphatidate phosphatase (n-C18:0) (EC 3.1.3.4), no gene assigned. MetaNetX MNXR94236.
- 1,2-Diacyl-sn-glycerol (dioctadecanoyl, n-C18:0) + ATP → ADP + H+ + 1,2-dioctadecanoyl-sn-glycerol 3-phosphate in the cytosol. diacylglycerol kinase (n-C18:0) (EC 2.7.1.107), encoded by WP_002362556.1 or WP_002355572.1 or WP_002385451.1 or WP_002356498.1 or HMPREF9509_RS07855. MetaNetX MNXR94183.
- 1-octadecanoyl-sn-glycerol 3-phosphate + Octadecanoyl-ACP (n-C18:0ACP) → acyl carrier protein + 1,2-dioctadecanoyl-sn-glycerol 3-phosphate in the cytosol. 1-octadecanoyl-sn-glycerol 3-phosphate O-acyltransferase (n-C18:0) (EC 2.3.1.51), encoded by WP_002356461.1 or HMPREF9509_RS06720. MetaNetX MNXR81586.
- 1-octadecanoyl-sn-glycerol 3-phosphate + H2O → Glycerol 3-phosphate + H+ + octadecanoate (n-C18:0) in the cytosol. Lysophospholipase L1 (2-acylglycerophosphotidate, n-C18:0) (EC 3.1.1.5), encoded by WP_002355392.1 or HMPREF9509_RS12840 or HMPREF9509_RS08865. MetaNetX MNXR69336.
- Glycerol 3-phosphate + cis-octadec-11-enoyl-[acyl-carrier protein] (n-C18:1) → 1-octadec-11-enoyl-sn-glycerol 3-phosphate + acyl carrier protein in the cytosol. glycerol-3-phosphate acyltransferase (C18:1) (EC 2.3.1.15), encoded by WP_002360243.1 or (HMPREF9509_RS15545 and HMPREF9509_RS14505). MetaNetX MNXR82928.
- 1-octadec-11-enoyl-sn-glycerol 3-phosphate + cis-octadec-11-enoyl-[acyl-carrier protein] (n-C18:1) → acyl carrier protein + 1,2-dioctadec-11-enoyl-sn-glycerol 3-phosphate in the cytosol. 1-octadec-7-enoyl-sn-glycerol 3-phosphate O-acyltransferase (n-C18:1) (EC 2.3.1.51), encoded by WP_002356461.1 or HMPREF9509_RS06720. MetaNetX MNXR81588.
- CTP + H+ + 1,2-dioctadec-11-enoyl-sn-glycerol 3-phosphate → CDP-1,2-dioctadec-11-enoylglycerol + Diphosphate in the cytosol. CDP-diacylglycerol synthetase (n-C18:1) (EC 2.7.7.41), encoded by HMPREF9509_RS07470 or WP_002359680.1. MetaNetX MNXR68654.
- CDP-1,2-dioctadec-11-enoylglycerol + Glycerol 3-phosphate → CMP + H+ + Phosphatidylglycerophosphate (dioctadec-11-enoyl, n-C18:1) in the cytosol. Phosphatidylglycerol synthase (n-C18:1) (EC 2.7.8.5), encoded by HMPREF9509_RS15710 or WP_002365382.1. MetaNetX MNXR69699.
- H2O + Phosphatidylglycerophosphate (dioctadec-11-enoyl, n-C18:1) → Phosphatidylglycerol (dioctadec-11-enoyl, n-C18:1) + phosphate in the cytosol. phosphatidylglycerol phosphate phosphatase (n-C18:1) (EC 3.1.3.27), encoded by WP_002355457.1. MetaNetX MNXR69687.
- 1-octadec-11-enoyl-sn-glycerol 3-phosphate + H2O → Glycerol 3-phosphate + H+ + octadecenoate (n-C18:1) in the cytosol. Lysophospholipase L1 (2-acylglycerophosphotidate, n-C18:1) (EC 3.1.1.5), encoded by WP_002355392.1 or HMPREF9509_RS12840 or HMPREF9509_RS08865. MetaNetX MNXR69337.
- fa4coa,Anteiso-C15:0 CoA Anteisopentadecanoyl-CoA + Glycerol 3-phosphate + H+ → 1-anteisopentadecanoyl-sn-glycerol 3-phosphate (12-methyl-tetradecanoyl, anteiso-C15) + CoA in the cytosol. anteisopentadecanoyl-glycerol-3-phosphate O-acyltransferase (EC 2.3.1.15), encoded by WP_002360243.1 or (HMPREF9509_RS14505 and HMPREF9509_RS15545). MetaNetX MNXR28666.
- 1-anteisopentadecanoyl-sn-glycerol 3-phosphate (12-methyl-tetradecanoyl, anteiso-C15) + fa4coa,Anteiso-C15:0 CoA Anteisopentadecanoyl-CoA → CoA + H+ + 1,2-dianteisopentadecanoyl-sn-glycerol 3-phosphate (12-methyl-tetradecanoyl, anteiso-C15) in the cytosol. anteisopentadecanoyl-1-acylglycerol-3-phosphate O-acyltransferase (EC 2.3.1.51), encoded by WP_002356461.1 or HMPREF9509_RS06720. MetaNetX MNXR28675.
- CTP + H+ + 1,2-dianteisopentadecanoyl-sn-glycerol 3-phosphate (12-methyl-tetradecanoyl, anteiso-C15) → CDP-1,2-dianteisopentadecanoylglycerol (12-methyl-tetradecanoyl, anteiso-C15) + Diphosphate in the cytosol. anteisopentadecanoyl-phosphatidate cytidylyltransferase (EC 2.7.7.41), encoded by WP_002359680.1 or HMPREF9509_RS07470. MetaNetX MNXR80505.
- CDP-1,2-dianteisopentadecanoylglycerol (12-methyl-tetradecanoyl, anteiso-C15) + Glycerol 3-phosphate → CMP + H+ + Phosphatidylglycerophosphate (12-methyl-tetradecanoyl, anteiso-C15) in the cytosol. anteisopentadecanoyl-CDPdiacylglycerolsn-glycerol-3-phosphate 3-phosphatidyltransferase (EC 2.7.8.5), encoded by WP_002365382.1 or HMPREF9509_RS15710. MetaNetX MNXR28720.
- H2O + Phosphatidylglycerophosphate (12-methyl-tetradecanoyl, anteiso-C15) → Phosphatidylglycerol (12-methyl-tetradecanoyl, anteiso-C15) + phosphate in the cytosol. anteisopentadecanoyl-Phosphatidylglycerophosphate phosphohydrolase (EC 3.1.3.27), encoded by WP_002355457.1. MetaNetX MNXR28726.
- fa12coa,Anteiso-C17:0 CoA Anteisoheptadecanoyl-CoA + Glycerol 3-phosphate → 1-anteisoheptadecanoyl-sn-glycerol 3-phosphate (14-methyl-hexadecanoyl, anteiso-C17) + CoA in the cytosol. anteisoheptadecanoyl-glycerol-3-phosphate O-acyltransferase (EC 2.3.1.15), encoded by WP_002360243.1 or (HMPREF9509_RS14505 and HMPREF9509_RS15545). MetaNetX MNXR28663.
- 1-anteisoheptadecanoyl-sn-glycerol 3-phosphate (14-methyl-hexadecanoyl, anteiso-C17) + fa12coa,Anteiso-C17:0 CoA Anteisoheptadecanoyl-CoA → CoA + 1,2-dianteisoheptadecanoyl-sn-glycerol 3-phosphate (14-methyl-hexadecanoyl, anteiso-C17) in the cytosol. anteisoheptadecanoyl-1-acylglycerol-3-phosphate O-acyltransferase (EC 2.3.1.51), encoded by WP_002356461.1 or HMPREF9509_RS06720. MetaNetX MNXR28671.
- CTP + H+ + 1,2-dianteisoheptadecanoyl-sn-glycerol 3-phosphate (14-methyl-hexadecanoyl, anteiso-C17) → CDP-1,2-dianteisoheptadecanoylglycerol (14-methyl-hexadecanoyl, anteiso-C17) + Diphosphate in the cytosol. anteisoheptadecanoyl-phosphatidate cytidylyltransferase (EC 2.7.7.41), encoded by HMPREF9509_RS07470 or WP_002359680.1. MetaNetX MNXR80502.
- CDP-1,2-dianteisoheptadecanoylglycerol (14-methyl-hexadecanoyl, anteiso-C17) + Glycerol 3-phosphate → CMP + H+ + Phosphatidylglycerophosphate (14-methyl-hexadecanoyl, anteiso-C17) in the cytosol. anteisoheptadecanoyl-CDPdiacylglycerolsn-glycerol-3-phosphate 3-phosphatidyltransferase (EC 2.7.8.5), encoded by WP_002365382.1 or HMPREF9509_RS15710. MetaNetX MNXR28717.
- H2O + Phosphatidylglycerophosphate (14-methyl-hexadecanoyl, anteiso-C17) → Phosphatidylglycerol (14-methyl-hexadecanoyl, anteiso-C17) + phosphate in the cytosol. anteisoheptadecanoyl-Phosphatidylglycerophosphate phosphohydrolase (EC 3.1.3.27), encoded by WP_002355457.1. MetaNetX MNXR28723.
- CDP-1,2-dianteisoheptadecanoylglycerol (14-methyl-hexadecanoyl, anteiso-C17) + L-serine → CMP + H+ + Phosphatidylserine (14-methyl-hexadecanoyl, anteiso-C17) in the cytosol. anteisoheptadecanoyl-CDPdiacylglycerol-serine O-phosphatidyltransferase (EC 2.7.8.8), no gene assigned. MetaNetX MNXR28684.
- H+ + Phosphatidylserine (14-methyl-hexadecanoyl, anteiso-C17) → CO2 + Phosphatidylethanolamine (14-methyl-hexadecanoyl, anteiso-C17) in the cytosol. anteisoheptadecanoyl-phosphatidylserine decarboxylase (EC 4.1.1.65), no gene assigned. MetaNetX MNXR28690.
- H2O + 1,2-dianteisoheptadecanoyl-sn-glycerol 3-phosphate (14-methyl-hexadecanoyl, anteiso-C17) → 1,2-Dianteisoheptadecanoyl-sn-glycerol + phosphate in the cytosol. anteisoheptadecanoyl-phosphatidic acid phosphatase (EC 3.1.3.4), no gene assigned. MetaNetX MNXR28696.
- 1,2-Dianteisoheptadecanoyl-sn-glycerol + UDPglucose ⇌ H+ + Monoglucosyl-1,2 dianteisoheptadecanoylglycerol + UDP in the cytosol. anteisoheptadecanoyl-UDP-glucosyltransferase (monoglucosyl), no gene assigned. MetaNetX MNXR80529.
- Monoglucosyl-1,2 dianteisoheptadecanoylglycerol + UDPglucose ⇌ Diglucosyl-1,2 dianteisoheptadecanoylglycerol + H+ + UDP in the cytosol. anteisoheptadecanoyl-UDP-glucosyltransferase (diglucosyl), no gene assigned. MetaNetX MNXR80520.
- 1,2-Dianteisoheptadecanoyl-sn-glycerol + ATP → ADP + H+ + 1,2-dianteisoheptadecanoyl-sn-glycerol 3-phosphate (14-methyl-hexadecanoyl, anteiso-C17) in the cytosol. anteisoheptadecanoyl-Diacylglycerol kinase (EC 2.7.1.107), encoded by HMPREF9509_RS07855 or WP_002356498.1 or WP_002385451.1 or WP_002355572.1 or WP_002362556.1. MetaNetX MNXR28711.
- Glycerol 3-phosphate + H+ + fa1coa,Iso-C14:0 CoA Isotetradecanoyl-CoA → 1-isotetradecanoyl-sn-glycerol 3-phosphate (12-methyl-tridecanoyl, iso-C14) + CoA in the cytosol. isotetradecanoyl-glycerol-3-phosphate O-acyltransferase (EC 2.3.1.15), encoded by WP_002360243.1 or (HMPREF9509_RS15545 and HMPREF9509_RS14505). MetaNetX MNXR28664.
- 1-isotetradecanoyl-sn-glycerol 3-phosphate (12-methyl-tridecanoyl, iso-C14) + fa1coa,Iso-C14:0 CoA Isotetradecanoyl-CoA → CoA + H+ + 1,2-diisotetradecanoyl-sn-glycerol 3-phosphate (12-methyl-tridecanoyl, iso-C14) in the cytosol. isotetradecanoyl-1-acylglycerol-3-phosphate O-acyltransferase (EC 2.3.1.51), encoded by WP_002356461.1 or HMPREF9509_RS06720. MetaNetX MNXR28673.

Subsystem: Glycerophospholipid metabolism